Onthocola_B_stercoravium_corn_gapFilled_adapted (ParkinsonLab/Chicken_microbiome): 4-nitrophenol degradation I
Organism: an organism or community that the file does not name
4 reactions and 1 gene.

reaction | equation | compartment | EC | gene rule | PMID
4-Hydroxymuconic-semialdehyde:NAD+ oxidoreductase | H2O + NAD + 4-Hydroxymuconic semialdehyde => 2 H+ + NADH + Maleylacetate | cytosol | 1.2.1.61 | k141_208_279_1709 | -
3-oxoadipate:NAD+ oxidoreductase | H+ + NADH + Maleylacetate => NAD + 3-Oxoadipate | cytosol | 1.3.1.32 | k141_208_279_1709 | -
3-oxoadipate:NADP+ oxidoreductase | H+ + NADPH + Maleylacetate => NADP + 3-Oxoadipate | cytosol | 1.3.1.32 | k141_208_279_1709 | -
maleylacetate reductase | H+ + NADH + 5-Methylmaleylacetate => NAD + 2-Methyl-3-oxoadipate | cytosol | 1.3.1.32 | k141_208_279_1709 | -